One subsystem of Haemophilus influenzae Rd KW20 SEED model (ModelSEED/ProjectNotebooks), a genome-scale metabolic model of Haemophilus influenzae Rd KW20: 3 reactions and 3 genes.

- NAD + 3-Phosphoglycerate <-> NADH + H+ + 3-Phosphonooxypyruvate in the cytosol. 3-Phospho-D-glycerate:NAD+ 2-oxidoreductase (EC 1.1.1.95), encoded by peg.439.
- 2-Oxoglutarate + phosphoserine <-> L-Glutamate + 3-Phosphonooxypyruvate in the cytosol. 3-Phosphoserine:2-oxoglutarate aminotransferase (EC 2.6.1.52), encoded by peg.1120.
- H2O + phosphoserine -> Phosphate + L-Serine + H+ in the cytosol. L-O-Phosphoserine phosphohydrolase (EC 3.1.3.3), encoded by peg.995.

Subsystem: Serine Biosynthesis